Glyoxylate and dicarboxylate metabolism in an organism or community that the file does not name
Subsystem of Cupriavidus_1 (cgj-tang/MAMBO_MCMC_run), a genome-scale metabolic model of an organism or community that the file does not name. It holds 17 reactions and 36 genes.
The model file names no subsystems; reactions are grouped by the subsystem or pathway that their identifiers have in BiGG, VMH, KEGG or MetaCyc, so a group may be only a fragment of its pathway.

reaction | equation | compartment | EC | gene rule | PMID
rxn01453_c0: 3 Hydroxybutanoyl CoA NADP oxidoreductase | NADP + (R)-3-Hydroxybutanoyl-CoA ⇌ NADPH + H+ + Acetoacetyl-CoA | cytosol_0 | 1.1.1.36 | (kb|g.1152.peg.280) or (kb|g.1152.peg.1551) or (kb|g.1152.peg.1476) | -
rxn01280_c0: Glycerate NAD oxidoreductase | NAD + Glycerate ⇌ NADH + H+ + Tartronate semialdehyde | cytosol_0 | 1.1.1.60 | (kb|g.1152.peg.4186) or (kb|g.1152.peg.5748) or (kb|g.1152.peg.2600) or (kb|g.1152.peg.3035) | -
rxn01281_c0: Glycerate NADP oxidoreductase | NADP + Glycerate ⇌ NADPH + H+ + Tartronate semialdehyde | cytosol_0 | 1.1.1.60 | (kb|g.1152.peg.4186) or (kb|g.1152.peg.5748) or (kb|g.1152.peg.2600) or (kb|g.1152.peg.3035) | -
rxn01015_c0: Hydroxypyruvate ketol-isomerase | Hydroxypyruvate ⇌ Tartronate semialdehyde | cytosol_0 | 5.3.1.22 | (kb|g.1152.peg.1520) or (kb|g.1152.peg.3676) | -
rxn00328_c0: 4-Hydroxy-2-oxoglutarate glyoxylate-lyase | 4-Hydroxy-2-oxoglutarate ⇌ Pyruvate + Glyoxalate | cytosol_0 | 4.1.3.16, 4.1.3.42 | (kb|g.1152.peg.4587) and (kb|g.1152.peg.4587) | -
rxn00512_c0: Glycolate:NAD+ oxidoreductase | NAD + Glycolate ⇌ NADH + Glyoxalate + H+ | cytosol_0 | 1.1.1.26, 1.1.1.29, 1.1.99.14 | (kb|g.1152.peg.2524) and ((kb|g.1152.peg.4252) or (kb|g.1152.peg.2524)) | -
rxn00324_c0: Glycolate:NADP+ oxidoreductase | NADP + Glycolate ⇌ NADPH + Glyoxalate + H+ | cytosol_0 | 1.1.1.26, 1.1.1.79 | (kb|g.1152.peg.2524) and ((kb|g.1152.peg.4252) or (kb|g.1152.peg.2524)) | -
rxn00010_c0: Glyoxylate carboxy-lyase (dimerizing) | 2 Glyoxalate + H+ → CO2 + Tartronate semialdehyde | cytosol_0 | 4.1.1.47 | kb|g.1152.peg.3596 | -
rxn00336_c0: Isocitrate glyoxylate-lyase | Isocitrate ⇌ Succinate + Glyoxalate | cytosol_0 | 4.1.3.1 | (kb|g.1152.peg.1755) or (kb|g.1152.peg.1021) | -
rxn00006_c0: hydrogen-peroxide:hydrogen-peroxide oxidoreductase | 2 H2O2 → 2 H2O + O2 | cytosol_0 | 1.11.1.21, 1.11.1.6 | (kb|g.1152.peg.5397) or (kb|g.1152.peg.2025) or (kb|g.1152.peg.2023) | -
rxn04143_c0: tartrate dehydrogenase | NAD + Tartrate ⇌ NADH + H+ + Oxaloglycolate | cytosol_0 | 1.1.1.93 | ((kb|g.1152.peg.1207) or (kb|g.1152.peg.6281)) and ((kb|g.1152.peg.1207) or (kb|g.1152.peg.6281)) | -
rxn01847_c0: meso-Tartaric acid:NAD+ oxidoreductase | NAD + meso-Tartrate ⇌ NADH + H+ + Oxaloglycolate | cytosol_0 | 1.1.1.93 | ((kb|g.1152.peg.1207) or (kb|g.1152.peg.6281)) and ((kb|g.1152.peg.1207) or (kb|g.1152.peg.6281)) | -
rxn00980_c0: 2-Phosphoglycolate phosphohydrolase | H2O + 2-Phosphoglycolate → Phosphate + H+ + Glycolate | cytosol_0 | 3.1.3.18 | (kb|g.1152.peg.5441) or (kb|g.1152.peg.2260) or (kb|g.1152.peg.3889) | -
rxn00333_c0: (S)-2-Hydroxy-acid:oxygen 2-oxidoreductase | O2 + Glycolate → H2O2 + Glyoxalate | cytosol_0 | 1.1.3.15 | unknown gene and (kb|g.1152.peg.2713) | -
rxn00691_c0: 10-Formyltetrahydrofolate amidohydrolase | H2O + 10-Formyltetrahydrofolate → Formate + H+ + Tetrahydrofolate | cytosol_0 | 3.5.1.10 | (kb|g.1152.peg.5797) or (kb|g.1152.peg.2465) | -
rxn00371_c0: Formate:NAD+ oxidoreductase | NAD + Formate → NADH + CO2 | cytosol_0 | 1.17.1.9, 1.2.1.2 | (kb|g.1152.peg.5983) or ((kb|g.1152.peg.5283) or (kb|g.1152.peg.5964)) or (kb|g.1152.peg.2808) or (kb|g.1152.peg.5852) or (kb|g.1152.peg.2533) or (kb|g.1152.peg.5627) or ((kb|g.1152.peg.2027) or (kb|g.1152.peg.5669) or (kb|g.1152.peg.482)) | -
rxn00979_c0: glycolaldehyde:NAD+ oxidoreductase | H2O + NAD + Glycolaldehyde → NADH + 2 H+ + Glycolate | cytosol_0 | 1.2.1.21 | unknown gene | -